Folate biosynthesis in Listeria monocytogenes serotype 1/2a (strain 10403S)
Subsystem of Path2Models BMID000000142411, a genome-scale metabolic model of Listeria monocytogenes serotype 1/2a (strain 10403S). It holds 19 reactions and 10 genes.
The model assigns no subsystems; reactions are grouped by the KEGG pathway of their KEGG reaction, so a group may be only a fragment of its pathway. Arrows are two-way because the pipeline did not curate directions.

- H(+) + NADH(2-) + folate <-> dihydrofolate(2-) + NAD(+) in the intracellular. dihydrofolate:NAD+ oxidoreductase (EC 1.5.1.3), encoded by LMRG_01020.
- H(+) + NADH(2-) + dihydrofolate(2-) <-> (6S)-5,6,7,8-tetrahydrofolate + NAD(+) in the intracellular. 5,6,7,8-tetrahydrofolate:NAD+ oxidoreductase (EC 1.5.1.3), encoded by LMRG_01020.
- 2 H(+) + 2 NADH(2-) + folate <-> (6S)-5,6,7,8-tetrahydrofolate + 2 NAD(+) in the intracellular. 5,6,7,8-tetrahydrofolate:NAD+ oxidoreductase (EC 1.5.1.3), encoded by LMRG_01020.
- H(+) + dihydrofolate(2-) + NADPH <-> NADP(+) + (6S)-5,6,7,8-tetrahydrofolate in the intracellular. 5,6,7,8-tetrahydrofolate:NADP+ oxidoreductase (EC 1.5.1.3), encoded by LMRG_01020.
- H(+) + NADPH + folate <-> dihydrofolate(2-) + NADP(+) in the intracellular. dihydrofolate:NADP+ oxidoreductase (EC 1.5.1.3), encoded by LMRG_01020.
- H(+) + dihydrofolate(2-) + ADP + phosphate <-> ATP + L-glutamate + 7,8-dihydropteroate in the intracellular. 7,8-dihydropteroate:L-glutamate ligase (ADP-forming) (EC 6.3.2.12, 6.3.2.17), encoded by LMRG_01417.
- chorismate(2-) + L-glutamine zwitterion <-> 4-amino-4-deoxychorismate(1-) + L-glutamate in the intracellular. chorismate:L-glutamine aminotransferase (EC 2.6.1.85), encoded by LMRG_01946.
- H(+) + pyruvate + 4-aminobenzoate <-> 4-amino-4-deoxychorismate(1-) in the intracellular. 4-amino-4-deoxychorismate pyruvate-lyase (EC 4.1.3.38), encoded by LMRG_01946.
- Tetrahydrofolyl-[Glu](n) + ATP + L-glutamate <-> Tetrahydrofolyl-[Glu](n) + ADP + phosphate in the intracellular. Tetrahydrofolyl-[Glu](n):L-glutamate gamma-ligase (ADP-forming) (EC 6.3.2.17), encoded by LMRG_01417.
- ATP + (6S)-5,6,7,8-tetrahydrofolate + L-glutamate <-> a tetrahydrofolate-glutamate + ADP + phosphate in the intracellular. Tetrahydrofolate:L-glutamate gamma-ligase (ADP-forming) (EC 6.3.2.17), encoded by LMRG_01417.
- 2 H(+) + 2 NADPH + folate <-> 2 NADP(+) + (6S)-5,6,7,8-tetrahydrofolate in the intracellular. 5,6,7,8-tetrahydrofolate:NADP+ oxidoreductase (EC 1.5.1.3), encoded by LMRG_01020.
- H(+) + 2-Amino-4-hydroxy-6-hydroxymethyl-7,8-dihydropteridine diphosphate + AMP <-> ATP + 2-amino-6-(hydroxymethyl)-7,8-dihydropteridin-4-ol in the intracellular. ATP:2-amino-4-hydroxy-6-hydroxymethyl-7,8-dihydropteridine 6'-pyrophosphotransferase (EC 2.7.6.3), encoded by LMRG_02838.
- 7,8-dihydroneopterin <-> glycolaldehyde + 2-amino-6-(hydroxymethyl)-7,8-dihydropteridin-4-ol in the intracellular. 2-amino-4-hydroxy-6-(D-erythro-1,2,3-trihydroxypropyl)-7,8-dihydropteridine glycolaldehyde-lyase (EC 4.1.2.25), encoded by LMRG_02839.
- H(+) + H2O + 7,8-dihydroneopterin 3'-triphosphate(4-) <-> 2,5-Diamino-6-(5'-triphosphoryl-3',4'-trihydroxy-2'-oxopentyl)- amino-4-oxopyrimidine in the intracellular. 2-Amino-4-hydroxy-6-(erythro-1,2,3-trihydroxypropyl) dihydropteridine triphosphate hydrolase (EC 3.5.4.16), encoded by LMRG_01080.
- H(+) + triaminopyrimidine triphosphate <-> 2,5-Diamino-6-(5'-triphosphoryl-3',4'-trihydroxy-2'-oxopentyl)- amino-4-oxopyrimidine in the intracellular. 2,5-Diaminopyrimidine nucleoside triphosphate mutase (EC 3.5.4.16), encoded by LMRG_01080.
- H(+) + H2O + GTP <-> Formamidopyrimidine nucleoside triphosphate in the intracellular. GTP 8,9-hydrolase (EC 3.5.4.16), encoded by LMRG_01080.
- H2O + Formamidopyrimidine nucleoside triphosphate <-> 2 H(+) + formate + triaminopyrimidine triphosphate in the intracellular. formamidopyrimidine nucleoside triphosphate amidohydrolase (EC 3.5.4.16), encoded by LMRG_01080.
- H2O + GTP <-> diphosphate(3-) + cyclic pyranopterin monophosphate hydrate in the intracellular. GTP 8,9-lyase (cyclic pyranopterin monophosphate-forming) (EC 4.1.99.18), encoded by LMRG_00507 or LMRG_00508.
- cyclic pyranopterin monophosphate hydrate + 2 a sulfur acceptor <-> Molybdopterin in the intracellular. R09395, encoded by LMRG_00505 or LMRG_00506.

Genes: LMRG_01020, LMRG_01946, LMRG_01417, LMRG_02838, LMRG_02839, LMRG_01080, LMRG_00507, LMRG_00508, LMRG_00505, LMRG_00506